One subsystem of Path2Models BMID000000142410, a genome-scale metabolic model of Corynebacterium glutamicum (strain ATCC 13032 / K051): 1 reaction and 1 gene.
The model assigns no subsystems; reactions are grouped by the KEGG pathway of their KEGG reaction, so a group may be only a fragment of its pathway. Arrows are two-way because the pipeline did not curate directions.

1. GDPmannose:dolichyl-phosphate O-beta-D-mannosyltransferase, EC 2.4.1.83
   H(+) + GDP-alpha-D-mannose + Dolichyl phosphate <=> Dolichyl phosphate D-mannose + GDP(2-)  (intracellular)
   Genes: WA5_1423
   KEGG R01009

Subsystem: N-Glycan biosynthesis